# Cardiolipin Biosynthesis CL(18:1(8Z)/16:0/18:1(8Z)/20:4(5Z,8Z,11Z,14Z)) (SMP0291236)

Organism: Mus musculus
Category: Metabolite Pathway / Metabolic

## Summary
Cardiolipin (CL) is an important component of the inner mitochondrial membrane where it constitutes about 20% of the total lipid composition. It is essential for the optimal function of numerous enzymes that are involved in mitochondrial energy metabolism (Wikipedia). Cardiolipin biosynthesis occurs mainly in the mitochondria, but there also exists an alternative synthesis route for CDP-diacylglycerol that takes place in the endoplasmic reticulum. This second route may supplement this pathway. All membrane-localized enzymes are coloured dark green in the image. First, dihydroxyacetone phosphate (or glycerone phosphate) from glycolysis is used by the cytosolic enzyme glycerol-3-phosphate dehydrogenase [NAD(+)] to synthesize sn-glycerol 3-phosphate. Second, the mitochondrial outer membrane enzyme glycerol-3-phosphate acyltransferase esterifies an acyl-group to the sn-1 position of sn-glycerol 3-phosphate to form 1-acyl-sn-glycerol 3-phosphate (lysophosphatidic acid or LPA). Third, the enzyme 1-acyl-sn-glycerol-3-phosphate acyltransferase converts LPA into phosphatidic acid (PA or 1,2-diacyl-sn-glycerol 3-phosphate) by esterifying an acyl-group to the sn-2 position of the glycerol backbone. PA is then transferred to the inner mitochondrial membrane to continue cardiolipin synthesis. Fourth, magnesium-dependent phosphatidate cytidylyltransferase catalyzes the conversion of PA into CDP-diacylglycerol. Fifth, CDP-diacylglycerol--glycerol-3-phosphate 3-phosphatidyltransferase synthesizes phosphatidylglycerophosphate (PGP). Sixth, phosphatidylglycerophosphatase and protein-tyrosine phosphatase dephosphorylates PGP to form phosphatidylglycerol (PG). Last, cardiolipin synthase catalyzes the synthesis of cardiolipin by transferring a phosphatidyl group from a second CDP-diacylglycerol to PG. It requires a divalent metal cation cofactor.

## Reactions among these elements
1. Dihydroxyacetone phosphate + NADH => Glycerol 3-phosphate + NAD; catalysed by Glycerol-3-phosphate dehydrogenase [NAD(+)], cytoplasmic (Gpd1)

## Proteins
Glycerol-3-phosphate dehydrogenase [NAD(+)], cytoplasmic (Gpd1, P13707); Glycerol-3-phosphate dehydrogenase [NAD(+)], cytoplasmic (Gpd1, Q5DTS5); 1-Acyl-sn-glycerol-3-phosphate acyltransferase epsilon (Agpat5, Q9D1E8); 1-acyl-sn-glycerol-3-phosphate acyltransferase epsilon (Agpat5, Q8CGN6); Phosphatidate cytidylyltransferase 2 (Cds2, Q99L43); Phosphatidate cytidylyltransferase 2 (Cds2, Q6NSU1); CDP-diacylglycerol--glycerol-3-phosphate 3-phosphatidyltransferase, mitochondrial (Pgs1, Q8BHF7); CDP-diacylglycerol--glycerol-3-phosphate 3-phosphatidyltransferase, mitochondrial (Pgs1, Q8R4R7); Phosphatidylglycerophosphatase and protein-tyrosine phosphatase 1 (Ptpmt1, Q66GT5); Phosphatidylglycerophosphatase and protein-tyrosine phosphatase 1 (Ptpmt1, Q9D622); Glycerol-3-phosphate acyltransferase; Cardiolipin synthase

## Genes in the diagram
Gpam, Crls1

## Metabolites
Coenzyme A; Cytidine monophosphate; Cytidine triphosphate; Dihydroxyacetone phosphate; Glycerol 3-phosphate; Hydrogen Ion; NAD; NADH; PG(16:0/16:0); Phosphate; Pyrophosphate; Water

## References
PMID 3027100, PMID 3755721, PMID 3015943, PMID 1721057, PMID 16682971, PMID 16141072